AGORA 1.03 Yersinia kristensenii ATCC 33638: Selenoamino acid metabolism
Organism: Yersinia kristensenii ATCC 33638
3 reactions and 4 genes.

- H2O + Se-Adenosylselenohomocysteine -> Adenosine + Selenohomocysteine in the cytosol. Se-Adenosylselenohomocysteine Hydrolase (EC 3.3.1.1), encoded by g.2094.peg.678.
- Selenohomocysteine + L-serine -> H2O + Selenocystathionine in the cytosol. Selanocystathionine Beta-Synthase (EC 4.2.1.22), encoded by g.2094.peg.87.
- ATP + H2O + Selenide -> AMP + phosphate + Selenophosphate in the cytosol. Selenophosphate Synthase (EC 2.7.9.3), encoded by g.2094.peg.1210 or g.2094.peg.1943.